AGORA2 Escherichia coli SEPT362: Nitrogen metabolism
Organism: Escherichia coli SEPT362
6 reactions and 3 genes.

1. carbamate hydro-lyase, EC 4.2.1.104
   Cyanate + H2O => Carbamate  (cytosol)
   Genes: A364_RS22580
   MetaNetX MNXR17227

2. carbamate hydro-lyase, EC 4.2.1.104
   Carbamate + 2 H+ <=> CO2 + Ammonium  (cytosol)
   Genes: A364_RS22580
   MetaNetX MNXR81877

3. Cyanate C-N-lyase
   Cyanate + H+ + Bicarbonate <=> Carbamate + CO2  (cytosol)
   Genes: A364_RS22580

4. nitric oxide dioxygenase, EC 1.14.12.17
   NADH + 2 Nitric oxide + 2 O2 => H+ + NAD+ + 2 Nitrate  (cytosol)
   Genes: 1196033.3.2665_88.peg
   MetaNetX MNXR3849

5. nitric oxide dioxygenase, EC 1.14.12.17
   NADPH + 2 Nitric oxide + 2 O2 => H+ + NADP+ + 2 Nitrate  (cytosol)
   Genes: 1196033.3.2665_88.peg
   MetaNetX MNXR3850

6. Ureidoglycolate hydrolase, EC 3.5.3.19
   H2O + 2 H+ + (-)-Ureidoglycolate => CO2 + glyoxylate + 2 Ammonium  (cytosol)
   Genes: A364_RS21790
   MetaNetX MNXR84388

Genes: A364_RS22580, 1196033.3.2665_88.peg, A364_RS21790